A KEGG organism pathway
Organism: Halomonas sp. SS10-MC5 (Prokaryotes > Bacteria > other Gammaproteobacteria > Halomonas)
Derived from the reference map by orthology, which does not show that the pathway is active here.

[Reaction sequence 1 (genes listed for only part of it)]
1. 5-Phospho-alpha-D-ribose 1-diphosphate <=> 1-(5-Phospho-D-ribosyl)-ATP. 1-(5-Phospho-D-ribosyl)-ATP + Diphosphate <=> ATP + 5-Phospho-alpha-D-ribose 1-diphosphate (R01071, EC 2.4.2.17). Catalysed by ATP phosphoribosyltransferase: I4484_13540; ATP phosphoribosyltransferase regulatory subunit: I4484_14830.
2. 1-(5-Phospho-D-ribosyl)-ATP => Phosphoribosyl-AMP. 1-(5-Phospho-D-ribosyl)-ATP + H2O <=> Phosphoribosyl-AMP + Diphosphate (R04035, EC 3.6.1.31). Catalysed by phosphoribosyl-ATP pyrophosphohydrolase: I4484_02740.
3. Phosphoribosyl-AMP => 5-(5-Phospho-D-ribosylaminoformimino)-1-(5-phosphoribosyl)-imidazole-4-carboxamide. Phosphoribosyl-AMP + H2O <=> 5-(5-Phospho-D-ribosylaminoformimino)-1-(5-phosphoribosyl)-imidazole-4-carboxamide (R04037, EC 3.5.4.19). Catalysed by phosphoribosyl-AMP cyclohydrolase: hisI (I4484_10935).
4. 5-(5-Phospho-D-ribosylaminoformimino)-1-(5-phosphoribosyl)-imidazole-4-carboxamide <=> N-(5'-Phospho-D-1'-ribulosylformimino)-5-amino-1-(5''-phospho-D-ribosyl)-4-imidazolecarboxamide (R04640, EC 5.3.1.16). Catalysed by phosphoribosylformimino-5-aminoimidazole carboxamide ribotide isomerase: hisA (I4484_19380).
5. N-(5'-Phospho-D-1'-ribulosylformimino)-5-amino-1-(5''-phospho-D-ribosyl)-4-imidazolecarboxamide => D-erythro-1-(Imidazol-4-yl)glycerol 3-phosphate. N-(5'-Phospho-D-1'-ribulosylformimino)-5-amino-1-(5''-phospho-D-ribosyl)-4-imidazolecarboxamide + L-Glutamine <=> D-erythro-1-(Imidazol-4-yl)glycerol 3-phosphate + 1-(5'-Phosphoribosyl)-5-amino-4-imidazolecarboxamide + L-Glutamate (R04558, EC 4.3.2.10). Catalysed by imidazole glycerol-phosphate synthase subunit HisF: hisF (I4484_19385); imidazole glycerol-phosphate synthase subunit HisH: hisH (I4484_19375).
6. D-erythro-1-(Imidazol-4-yl)glycerol 3-phosphate => 3-(Imidazol-4-yl)-2-oxopropyl phosphate. D-erythro-1-(Imidazol-4-yl)glycerol 3-phosphate <=> 3-(Imidazol-4-yl)-2-oxopropyl phosphate + H2O (R03457, EC 4.2.1.19). Catalysed by imidazoleglycerol-phosphate dehydratase: hisB (I4484_19370).
7. 3-(Imidazol-4-yl)-2-oxopropyl phosphate <=> L-Histidinol phosphate. L-Histidinol phosphate + 2-Oxoglutarate <=> 3-(Imidazol-4-yl)-2-oxopropyl phosphate + L-Glutamate (R03243, EC 2.6.1.9). Catalysed by histidinol-phosphate aminotransferase: I4484_10320, I4484_19435.
8. L-Histidinol phosphate => L-Histidinol. Reaction R03013. No gene is listed for this step.
9. L-Histidinol => L-Histidinal. L-Histidinol + NAD+ <=> L-Histidinal + NADH + H+ (R03012, EC 1.1.1.23). Catalysed by histidinol dehydrogenase: hisD (I4484_13535).
10. L-Histidinal => L-Histidine. L-Histidinal + H2O + NAD+ <=> L-Histidine + NADH + H+ (R01163, EC 1.1.1.23). Catalysed by histidinol dehydrogenase: hisD.

[Reaction sequence 2 (genes listed for only part of it)]
1. L-Histidine => Urocanate. L-Histidine <=> Urocanate + Ammonia (R01168, EC 4.3.1.3). Catalysed by histidine ammonia-lyase: hutH (I4484_10220).
2. Urocanate => 4-Imidazolone-5-propanoate. 4-Imidazolone-5-propanoate <=> Urocanate + H2O (R02914, EC 4.2.1.49). Catalysed by urocanate hydratase: hutU (I4484_10225).
3. 4-Imidazolone-5-propanoate => N-Formimino-L-glutamate. 4-Imidazolone-5-propanoate + H2O <=> N-Formimino-L-glutamate (R02288, EC 3.5.2.7). Catalysed by imidazolonepropionase: I4484_10235.
4. N-Formimino-L-glutamate => N-Formyl-L-glutamate. Reaction R02286. No gene is listed for this step.
5. N-Formyl-L-glutamate => L-Glutamate. Reaction R00525. No gene is listed for this step.
- Alternative to steps 4-5: N-Formimino-L-glutamate => L-Glutamate. N-Formimino-L-glutamate + H2O <=> L-Glutamate + Formamide (R02285, EC 3.5.3.8). Catalysed by formiminoglutamase: I4484_10230.

[Further reactions]
- L-Histidine => Hercynine. L-Histidine + 3 S-Adenosyl-L-methionine + H+ <=> Hercynine + 3 S-Adenosyl-L-homocysteine (R01169, EC 2.1.1.44). Catalysed by L-histidine Nalpha-methyltransferase: egtD (I4484_07790).
- Imidazole-4-acetaldehyde => Imidazole-4-acetate. Imidazole-4-acetaldehyde + NAD+ + H2O <=> Imidazole-4-acetate + NADH + H+ (R04065, EC 1.2.1.3). Catalysed by aldehyde dehydrogenase (NAD+): I4484_16575.

This pathway is Histidine metabolism - Halomonas sp. SS10-MC5.
KEGG pathway hcam00340
Class: Metabolism > Amino acid metabolism

[Modules complete in this genome]
- Histidine biosynthesis, PRPP => histidine (M00026)
- Histidine degradation, histidine => N-formiminoglutamate => glutamate (M00045)
